One subsystem of AGORA2 Enterococcus faecalis D6, a genome-scale metabolic model of Enterococcus faecalis D6, version 2.01: 6 reactions and 14 genes.

1. S-Alkyl-L-cysteine S-oxide alkyl-sulfenate-lyase
   S-Alkyl-L-cysteine S-oxide <-> 2-aminoacrylic acid + Alkyl sulfenate  (cytosol)
   Genes: EFLG_RS18725 or EFLG_RS16820

2. thiol-containing-reductant:hydroperoxide oxidoreductase
   2 Aryl thiol + Hydroperoxide <-> H2O + alcohol + Oxidized thiol-containing reductant (R-S-S-R)  (cytosol)
   Genes: WP_002401676.1 or WP_002356396.1

3. 2-mercaptoethanesulfonate,acetoacetate:NADP+ oxidoreductase
   Acetoacetate + Coenzyme M + NADP+ <-> CO2 + NADPH + 2-(2-Oxopropylthio)ethanesulfonate  (cytosol)
   Genes: WP_002357780.1

4. S-Methyl-3-phospho-1-thio-D-glycerate phosphohydrolase
   H2O + S-Methyl-3-phospho-1-thio-D-glycerate <-> H+ + S-Methyl-1-thio-D-glycerate + phosphate  (cytosol)
   Genes: EFLG_RS16915

5. Thioredoxin reductase (EC 1.8.1.9)
   H+ + NADPH + Oxidized thioredoxin <-> NADP+ + Reduced thioredoxin  (cytosol)
   Genes: EFLG_RS11060 or EFLG_RS16835 or WP_002378639.1
   MetaNetX MNXR84310

6. Thiosulfate thiol sulfurtransferase
   2 Reduced glutathione + thiosulfate(2-) <-> Oxidized glutathione + Hydrogen sulfide + Sulfite  (cytosol)
   Genes: WP_002356959.1 or WP_002378543.1 or EFLG_RS14370 or EFLG_RS12955 or WP_002378485.1
   MetaNetX MNXR84885

Subsystem: Sulfur metabolism